Pathway: Purine metabolism - Sphingobacterium sp. CZ-2
KEGG pathway sphz00230
Organism: Sphingobacterium sp. CZ-2 (Prokaryotes > Bacteria > Bacteroidota > Sphingobacterium)
Derived from the reference map by orthology, which does not show that the pathway is active here.
Class: Metabolism > Nucleotide metabolism

[De novo purine biosynthesis, PRPP + glutamine => IMP (module M00048, complete in this genome)]
(1) 5-Phospho-alpha-D-ribose 1-diphosphate + L-Glutamine => 5-Phosphoribosylamine. 5-Phosphoribosylamine + Diphosphate + L-Glutamate <=> L-Glutamine + 5-Phospho-alpha-D-ribose 1-diphosphate + H2O (R01072, EC 2.4.2.14). Catalysed by amidophosphoribosyltransferase: E3D81_06540.
(2) 5-Phosphoribosylamine => 5'-Phosphoribosylglycinamide. ATP + 5-Phosphoribosylamine + Glycine <=> ADP + Orthophosphate + 5'-Phosphoribosylglycinamide (R04144, EC 6.3.4.13). Catalysed by phosphoribosylamine---glycine ligase: purD (E3D81_16860).
(3) 5'-Phosphoribosylglycinamide => 5'-Phosphoribosyl-N-formylglycinamide. 10-Formyltetrahydrofolate + 5'-Phosphoribosylglycinamide <=> Tetrahydrofolate + 5'-Phosphoribosyl-N-formylglycinamide (R04325, EC 2.1.2.2). Catalysed by phosphoribosylglycinamide formyltransferase 1: purN (E3D81_11045).
(4) 5'-Phosphoribosyl-N-formylglycinamide => 2-(Formamido)-N1-(5'-phosphoribosyl)acetamidine. ATP + 5'-Phosphoribosyl-N-formylglycinamide + L-Glutamine + H2O <=> ADP + Orthophosphate + 2-(Formamido)-N1-(5'-phosphoribosyl)acetamidine + L-Glutamate (R04463, EC 6.3.5.3). Catalysed by phosphoribosylformylglycinamidine synthase: purL (E3D81_06810).
(5) 2-(Formamido)-N1-(5'-phosphoribosyl)acetamidine => Aminoimidazole ribotide. ATP + 2-(Formamido)-N1-(5'-phosphoribosyl)acetamidine <=> ADP + Orthophosphate + Aminoimidazole ribotide (R04208, EC 6.3.3.1). Catalysed by phosphoribosylformylglycinamidine cyclo-ligase: E3D81_11015.
(6) Aminoimidazole ribotide => 5-Carboxyamino-1-(5-phospho-D-ribosyl)imidazole. ATP + Aminoimidazole ribotide + HCO3- <=> ADP + Orthophosphate + 5-Carboxyamino-1-(5-phospho-D-ribosyl)imidazole (R07404, EC 6.3.4.18). Catalysed by 5-(carboxyamino)imidazole ribonucleotide synthase: E3D81_09030.
(7) 5-Carboxyamino-1-(5-phospho-D-ribosyl)imidazole <=> 1-(5-Phospho-D-ribosyl)-5-amino-4-imidazolecarboxylate (R07405, EC 5.4.99.18). Catalysed by 5-(carboxyamino)imidazole ribonucleotide mutase: purE (E3D81_09035).
(8) 1-(5-Phospho-D-ribosyl)-5-amino-4-imidazolecarboxylate <=> 1-(5'-Phosphoribosyl)-5-amino-4-(N-succinocarboxamide)-imidazole. ATP + 1-(5-Phospho-D-ribosyl)-5-amino-4-imidazolecarboxylate + L-Aspartate <=> ADP + Orthophosphate + 1-(5'-Phosphoribosyl)-5-amino-4-(N-succinocarboxamide)-imidazole (R04591, EC 6.3.2.6). Catalysed by phosphoribosylaminoimidazole-succinocarboxamide synthase: E3D81_01725.
(9) 1-(5'-Phosphoribosyl)-5-amino-4-(N-succinocarboxamide)-imidazole <=> 1-(5'-Phosphoribosyl)-5-amino-4-imidazolecarboxamide. 1-(5'-Phosphoribosyl)-5-amino-4-(N-succinocarboxamide)-imidazole <=> Fumarate + 1-(5'-Phosphoribosyl)-5-amino-4-imidazolecarboxamide (R04559, EC 4.3.2.2). Catalysed by adenylosuccinate lyase: purB (E3D81_09985).
(10) 1-(5'-Phosphoribosyl)-5-amino-4-imidazolecarboxamide => 1-(5'-Phosphoribosyl)-5-formamido-4-imidazolecarboxamide. 10-Formyltetrahydrofolate + 1-(5'-Phosphoribosyl)-5-amino-4-imidazolecarboxamide <=> Tetrahydrofolate + 1-(5'-Phosphoribosyl)-5-formamido-4-imidazolecarboxamide (R04560, EC 2.1.2.3). Catalysed by phosphoribosylaminoimidazolecarboxamide formyltransferase / IMP cyclohydrolase: purH (E3D81_11035).
(11) 1-(5'-Phosphoribosyl)-5-formamido-4-imidazolecarboxamide <=> IMP. IMP + H2O <=> 1-(5'-Phosphoribosyl)-5-formamido-4-imidazolecarboxamide (R01127, EC 3.5.4.10). Catalysed by phosphoribosylaminoimidazolecarboxamide formyltransferase / IMP cyclohydrolase: purH.

[Guanine ribonucleotide biosynthesis, IMP => GDP,GTP (module M00050, complete in this genome)]
(1) IMP => Xanthosine 5'-phosphate. IMP + NAD+ + H2O <=> Xanthosine 5'-phosphate + NADH + H+ (R01130, EC 1.1.1.205). Catalysed by IMP dehydrogenase: guaB (E3D81_06150).
(2) Xanthosine 5'-phosphate => GMP. ATP + Xanthosine 5'-phosphate + Ammonia <=> AMP + Diphosphate + GMP (R01230, EC 6.3.5.2). Catalysed by GMP synthase (glutamine-hydrolysing): guaA (E3D81_05835). Alternatively: ATP + Xanthosine 5'-phosphate + L-Glutamine + H2O <=> AMP + Diphosphate + GMP + L-Glutamate (R01231, EC 6.3.5.2). Catalysed by GMP synthase (glutamine-hydrolysing): guaA.
(3) GMP <=> GDP. ATP + GMP <=> ADP + GDP (R00332, EC 2.7.4.8). Catalysed by guanylate kinase: E3D81_17100.
(4) GDP <=> GTP. ATP + GDP <=> ADP + GTP (R00330, EC 2.7.4.6). Catalysed by nucleoside-diphosphate kinase: E3D81_15565.

[Adenine ribonucleotide biosynthesis, IMP => ADP,ATP (module M00049, complete in this genome)]
(1) IMP => N6-(1,2-Dicarboxyethyl)-AMP. GTP + IMP + L-Aspartate <=> GDP + Orthophosphate + N6-(1,2-Dicarboxyethyl)-AMP (R01135, EC 6.3.4.4). Catalysed by adenylosuccinate synthase: E3D81_03890.
(2) N6-(1,2-Dicarboxyethyl)-AMP => AMP. N6-(1,2-Dicarboxyethyl)-AMP <=> Fumarate + AMP (R01083, EC 4.3.2.2). Catalysed by adenylosuccinate lyase: purB.
(3) AMP <=> ADP. ATP + AMP <=> 2 ADP (R00127, EC 2.7.4.3). Catalysed by adenylate kinase: E3D81_06200.
(4) ADP <=> ATP. ATP + NDP <=> ADP + Nucleoside triphosphate (R00331, EC 2.7.4.6). Catalysed by nucleoside-diphosphate kinase: E3D81_15565.

[Deoxyribonucleotide biosynthesis, ADP/GDP/CDP/UDP => dATP/dGTP/dCTP/dUTP (module M00053, complete in this genome)]
(1) ADP => dADP. dADP + Thioredoxin disulfide + H2O <=> Thioredoxin + ADP (R02017, EC 1.17.4.1). Catalysed by ribonucleoside-diphosphate reductase alpha chain: nrdE (E3D81_02235); ribonucleoside-diphosphate reductase beta chain: nrdF (E3D81_02230).
(2) dADP <=> dATP. ATP + dADP <=> ADP + dATP (R01137, EC 2.7.4.6). Catalysed by nucleoside-diphosphate kinase: E3D81_15565.
(3) New starting compound: GDP => dGDP. dGDP + Thioredoxin disulfide + H2O <=> GDP + Thioredoxin (R02019, EC 1.17.4.1). Catalysed by ribonucleoside-diphosphate reductase alpha chain: nrdE; ribonucleoside-diphosphate reductase beta chain: nrdF.
(4) dGDP <=> dGTP. ATP + dGDP <=> ADP + dGTP (R01857, EC 2.7.4.6). Catalysed by nucleoside-diphosphate kinase: E3D81_15565.
(5) New starting compound: CDP => dCDP. dCDP + Thioredoxin disulfide + H2O <=> Thioredoxin + CDP (R02024, EC 1.17.4.1). Catalysed by ribonucleoside-diphosphate reductase alpha chain: nrdE; ribonucleoside-diphosphate reductase beta chain: nrdF.
(6) dCDP => dCTP. ATP + dCDP <=> ADP + dCTP (R02326, EC 2.7.4.6). Catalysed by nucleoside-diphosphate kinase: E3D81_15565.
(7) New starting compound: UDP => dUDP. dUDP + Thioredoxin disulfide + H2O <=> Thioredoxin + UDP (R02018, EC 1.17.4.1). Catalysed by ribonucleoside-diphosphate reductase alpha chain: nrdE; ribonucleoside-diphosphate reductase beta chain: nrdF.
(8) dUDP => dUTP. ATP + dUDP <=> ADP + dUTP (R02331, EC 2.7.4.6). Catalysed by nucleoside-diphosphate kinase: E3D81_15565.

[Guanine ribonucleotide degradation, GMP => Urate (module M00959, partly present)]
(1) GMP => Guanosine. GMP + H2O <=> Guanosine + Orthophosphate (R01227, EC 3.1.3.5). Catalysed by 5'-nucleotidase: E3D81_13340; 5'/3'-nucleotidase: surE (E3D81_17090).
(2) Guanosine <=> Guanine. Guanosine + Orthophosphate <=> Guanine + alpha-D-Ribose 1-phosphate (R02147, EC 2.4.2.1). Catalysed by purine-nucleoside phosphorylase: E3D81_01360.
(3) Guanine => Xanthine. Reaction R01676. No gene is listed for this step.
(4) Xanthine => Urate. Reaction R02103 or R02107. No gene is listed for this step.

[Further reactions]
  IMP => Inosine. IMP + H2O <=> Inosine + Orthophosphate (R01126, EC 3.1.3.5). Catalysed by 5'-nucleotidase: E3D81_13340; 5'/3'-nucleotidase: surE.
  AMP => Adenosine. AMP + H2O <=> Adenosine + Orthophosphate (R00183, EC 3.1.3.5). Catalysed by 5'-nucleotidase: E3D81_13340; 5'/3'-nucleotidase: surE.
  Inosine <=> Hypoxanthine. Inosine + Orthophosphate <=> Hypoxanthine + alpha-D-Ribose 1-phosphate (R01863, EC 2.4.2.1). Catalysed by purine-nucleoside phosphorylase: E3D81_01360.
  D-Ribose 5-phosphate => 5-Phospho-alpha-D-ribose 1-diphosphate. ATP + D-Ribose 5-phosphate <=> AMP + 5-Phospho-alpha-D-ribose 1-diphosphate (R01049, EC 2.7.6.1). Catalysed by ribose-phosphate pyrophosphokinase: E3D81_02010.
  1-(5'-Phosphoribosyl)-5-amino-4-imidazolecarboxamide <=> 5-Amino-4-imidazolecarboxyamide. 1-(5'-Phosphoribosyl)-5-amino-4-imidazolecarboxamide + Diphosphate <=> 5-Amino-4-imidazolecarboxyamide + 5-Phospho-alpha-D-ribose 1-diphosphate (R04378, EC 2.4.2.7). Catalysed by adenine phosphoribosyltransferase: E3D81_12960.
  AMP => Adenine. AMP + H2O <=> Adenine + D-Ribose 5-phosphate (R00182, EC 3.2.2.4). Catalysed by AMP nucleosidase: E3D81_11160.
  Hypoxanthine => IMP. IMP + Diphosphate <=> Hypoxanthine + 5-Phospho-alpha-D-ribose 1-diphosphate (R01132, EC 2.4.2.8). Catalysed by hypoxanthine phosphoribosyltransferase: E3D81_14850.
  Adenine <=> Deoxyadenosine. Deoxyadenosine + Orthophosphate <=> Adenine + 2-Deoxy-D-ribose 1-phosphate (R02557, EC 2.4.2.1). Catalysed by purine-nucleoside phosphorylase: E3D81_01360.
  Deoxyadenosine => dAMP. ATP + Deoxyadenosine <=> ADP + dAMP (R02089, EC 2.7.1.76). Catalysed by deoxyadenosine/deoxycytidine kinase: E3D81_04735.
  dAMP <=> dADP. ATP + dAMP <=> ADP + dADP (R01547, EC 2.7.4.3). Catalysed by adenylate kinase: E3D81_06200.
  dAMP <=> Deoxyadenosine. dAMP + H2O <=> Deoxyadenosine + Orthophosphate (R02088, EC 3.1.3.5). Catalysed by 5'-nucleotidase: E3D81_13340; 5'/3'-nucleotidase: surE.
  Deoxyinosine <=> Hypoxanthine. Deoxyinosine + Orthophosphate <=> Hypoxanthine + 2-Deoxy-D-ribose 1-phosphate (R02748, EC 2.4.2.1). Catalysed by purine-nucleoside phosphorylase: E3D81_01360.
  AMP <=> Adenine. AMP + Diphosphate <=> Adenine + 5-Phospho-alpha-D-ribose 1-diphosphate (R00190, EC 2.4.2.7). Catalysed by adenine phosphoribosyltransferase: E3D81_12960.
  Adenosine <=> Adenine. Adenosine + Orthophosphate <=> Adenine + alpha-D-Ribose 1-phosphate (R01561, EC 2.4.2.1). Catalysed by purine-nucleoside phosphorylase: E3D81_01360.
  Xanthine => Xanthosine 5'-phosphate. Xanthosine 5'-phosphate + Diphosphate <=> Xanthine + 5-Phospho-alpha-D-ribose 1-diphosphate (R02142, EC 2.4.2.8). Catalysed by hypoxanthine phosphoribosyltransferase: E3D81_14850.
  Xanthosine 5'-phosphate => Xanthosine. Xanthosine 5'-phosphate + H2O <=> Xanthosine + Orthophosphate (R02719, EC 3.1.3.5). Catalysed by 5'-nucleotidase: E3D81_13340; 5'/3'-nucleotidase: surE.
  Xanthosine <=> Xanthine. Xanthosine + Orthophosphate <=> Xanthine + alpha-D-Ribose 1-phosphate (R02297, EC 2.4.2.1). Catalysed by purine-nucleoside phosphorylase: E3D81_01360.
  ATP => dATP. ATP + Formate <=> dATP + CO2 + H2O (R11634, EC 1.1.98.6). Catalysed by ribonucleoside-triphosphate reductase (formate): E3D81_16650.
  Guanine => GMP. GMP + Diphosphate <=> Guanine + 5-Phospho-alpha-D-ribose 1-diphosphate (R01229, EC 2.4.2.8). Catalysed by hypoxanthine phosphoribosyltransferase: E3D81_14850.
  dGTP => dGMP. dGTP + H2O <=> dGMP + Diphosphate (R01855, EC 3.6.1.-). Catalysed by XTP/dITP diphosphohydrolase: E3D81_03065.
  dGMP <=> Deoxyguanosine. dGMP + H2O <=> Deoxyguanosine + Orthophosphate (R01968, EC 3.1.3.5). Catalysed by 5'-nucleotidase: E3D81_13340; 5'/3'-nucleotidase: surE.
  dGMP <=> dGDP. ATP + dGMP <=> ADP + dGDP (R02090, EC 2.7.4.8). Catalysed by guanylate kinase: E3D81_17100.
  N6-Succino-2-amino-2'-deoxyadenylate => dZMP. N6-Succino-2-amino-2'-deoxyadenylate <=> dZMP + Fumarate (R12851, EC 4.3.2.2). Catalysed by adenylosuccinate lyase: purB.
  dZMP => dZDP. dZMP + ATP <=> dZDP + ADP (R12852, EC 2.7.4.8). Catalysed by guanylate kinase: E3D81_17100.
  dZDP => dZTP. dZDP + ATP <=> dZTP + ADP (R12853, EC 2.7.4.6). Catalysed by nucleoside-diphosphate kinase: E3D81_15565.
  Deoxyguanosine <=> Guanine. Deoxyguanosine + Orthophosphate <=> Guanine + 2-Deoxy-D-ribose 1-phosphate (R01969, EC 2.4.2.1). Catalysed by purine-nucleoside phosphorylase: E3D81_01360.
  dGTP => Deoxyguanosine. dGTP + H2O <=> Deoxyguanosine + Triphosphate (R01856, EC 3.1.5.1). Catalysed by dGTPase: E3D81_02925.
  GTP => Guanosine 3'-diphosphate 5'-triphosphate. ATP + GTP <=> AMP + Guanosine 3'-diphosphate 5'-triphosphate (R00429, EC 2.7.6.5). Catalysed by GTP diphosphokinase / guanosine-3',5'-bis(diphosphate) 3'-diphosphatase: E3D81_03880.
  Guanosine 3'-diphosphate 5'-triphosphate <=> Guanosine 3',5'-bis(diphosphate). Guanosine 3'-diphosphate 5'-triphosphate + H2O <=> Guanosine 3',5'-bis(diphosphate) + Orthophosphate (R03409, EC 3.6.1.11, 3.6.1.40). Catalysed by exopolyphosphatase / guanosine-5'-triphosphate,3'-diphosphate pyrophosphatase: E3D81_07415.
  Guanosine 3',5'-bis(diphosphate) <=> GDP. Guanosine 3',5'-bis(diphosphate) + H2O <=> GDP + Diphosphate (R00336, EC 3.1.7.2). Catalysed by GTP diphosphokinase / guanosine-3',5'-bis(diphosphate) 3'-diphosphatase: E3D81_03880.
  GTP => dGTP. GTP + Formate <=> dGTP + CO2 + H2O (R11633, EC 1.1.98.6). Catalysed by ribonucleoside-triphosphate reductase (formate): E3D81_16650.
  IDP <=> ITP. ATP + IDP <=> ADP + ITP (R00722, EC 2.7.4.6). Catalysed by nucleoside-diphosphate kinase: E3D81_15565.
  ITP => IMP. ITP + H2O <=> IMP + Diphosphate (R00720, EC 3.6.1.66). Catalysed by XTP/dITP diphosphohydrolase: E3D81_03065.
  alpha-D-Ribose 1-phosphate <=> D-Ribose 5-phosphate (R01057, EC 5.4.2.2). Catalysed by phosphoglucomutase: E3D81_16885.
  XTP => Xanthosine 5'-phosphate. XTP + H2O <=> Xanthosine 5'-phosphate + Diphosphate (R02720, EC 3.6.1.66). Catalysed by XTP/dITP diphosphohydrolase: E3D81_03065.
  dIDP <=> dITP. ATP + dIDP <=> ADP + dITP (R03530, EC 2.7.4.6). Catalysed by nucleoside-diphosphate kinase: E3D81_15565.
  dITP => 2'-Deoxyinosine 5'-phosphate. dITP + H2O <=> 2'-Deoxyinosine 5'-phosphate + Diphosphate (R03531, EC 3.6.1.66). Catalysed by XTP/dITP diphosphohydrolase: E3D81_03065.
  3'-AMP => Adenosine. 3'-AMP + H2O <=> Adenosine + Orthophosphate (R01562, EC 3.1.3.6). Catalysed by 5'/3'-nucleotidase: surE.
  Guanosine 3'-phosphate => Guanosine. Guanosine 3'-phosphate + H2O <=> Guanosine + Orthophosphate (R02148, EC 3.1.3.6). Catalysed by 5'/3'-nucleotidase: surE.
  Sulfate => Adenylyl sulfate. ATP + Sulfate <=> Diphosphate + Adenylyl sulfate (R00529, EC 2.7.7.4). Catalysed by sulfate adenylyltransferase subunit 1: E3D81_03690; sulfate adenylyltransferase subunit 2: cysD (E3D81_03685).

[Modules complete in this genome]
  De novo purine biosynthesis, PRPP + glutamine => IMP (M00048)
  Adenine ribonucleotide biosynthesis, IMP => ADP,ATP (M00049)
  Guanine ribonucleotide biosynthesis, IMP => GDP,GTP (M00050)
  Deoxyribonucleotide biosynthesis, ADP/GDP/CDP/UDP => dATP/dGTP/dCTP/dUTP (M00053)
  PRPP biosynthesis, ribose-5P => PRPP (M00005)
